Lactobacillus plantarum strain NRCC1 (Tjmoutinho/Lactobacillus): One carbon pool by folate
Organism: Lactiplantibacillus plantarum
11 reactions and 7 genes.
The model file names no subsystems; reactions are grouped by the subsystem or pathway that their identifiers have in BiGG, VMH, KEGG or MetaCyc, so a group may be only a fragment of its pathway.

1. 5-methyltetrahydrofolate:NADP+ oxidoreductase, EC 1.5.1.20
   NADP + 5-Methyltetrahydrofolate <-> NADPH + H+ + 5-10-Methylenetetrahydrofolate  (cytosol)
   Genes: 1590_._263_._peg_._1089

2. 5,10-methylenetetrahydrofolate:NADP+ oxidoreductase, EC 1.5.1.5
   NADP + 5-10-Methylenetetrahydrofolate <-> NADPH + 5-10-Methenyltetrahydrofolate  (cytosol)
   Genes: 1590_._263_._peg_._1285 and 1590_._263_._peg_._1285

3. 5,10-Methenyltetrahydrofolate 5-hydrolase(decyclizing), EC 3.5.4.9
   H2O + 5-10-Methenyltetrahydrofolate <-> H+ + 10-Formyltetrahydrofolate  (cytosol)
   Genes: 1590_._263_._peg_._1445 or (1590_._263_._peg_._1285 and 1590_._263_._peg_._1285)

4. Formate:tetrahydrofolate ligase (ADP-forming), EC 6.3.4.3
   ATP + Formate + Tetrahydrofolate <-> ADP + Phosphate + 10-Formyltetrahydrofolate  (cytosol)
   Genes: 1590_._263_._peg_._1445

5. rxn03005, EC 2.1.2.2
   2 H+ + Tetrahydrofolate + N-Formyl-GAR <-> H2O + 5-10-Methenyltetrahydrofolate + GAR  (cytosol)
   Genes: 1590_._263_._peg_._2206

6. S-Aminomethyldihydrolipoylprotein:(6S)-tetrahydrofolate aminomethyltransferase (ammonia-forming), EC 2.1.2.10
   H2O + 5-10-Methenyltetrahydrofolate <-> H+ + 5-Formyltetrahydrofolate  (cytosol)
   Genes: 1590_._263_._peg_._2206

7. 5-Formyltetrahydrofolate:L-glutamate N-formiminotransferase, EC 2.1.2.5
   L-Glutamate + 5-Formyltetrahydrofolate <-> H+ + Tetrahydrofolate + N-Formyl-L-glutamate  (cytosol)
   Genes: 1590_._263_._peg_._1302

8. 5,6,7,8-Tetrahydrofolate:NADP+ oxidoreductase, EC 1.5.1.3
   NADP + Tetrahydrofolate <-> NADPH + H+ + Dihydrofolate  (cytosol)
   Genes: 1590_._263_._peg_._1524

9. Dihydrofolate:NADP+ oxidoreductase, EC 1.5.1.3
   NADP + Dihydrofolate <-> NADPH + H+ + Folate  (cytosol)
   Genes: 1590_._263_._peg_._1524

10. 5-Formyltetrahydrofolate cyclo-ligase (ADP-forming), EC 6.3.3.2
   ATP + 5-Formyltetrahydrofolate -> ADP + Phosphate + 5-10-Methenyltetrahydrofolate  (cytosol)
   Genes: 1590_._263_._peg_._1259

11. 5-methyltetrahydrofolate:NAD+ oxidoreductase, EC 1.5.1.20
   NAD + 5-Methyltetrahydrofolate <-> NADH + H+ + 5-10-Methylenetetrahydrofolate  (cytosol)
   Genes: 1590_._263_._peg_._1089

Genes: 1590_._263_._peg_._1089, 1590_._263_._peg_._1285, 1590_._263_._peg_._1302, 1590_._263_._peg_._1445, 1590_._263_._peg_._1259, 1590_._263_._peg_._2206, 1590_._263_._peg_._1524